One subsystem of AGORA 1.03 Bacillus infantis NRRL B-14911, a genome-scale metabolic model of Bacillus infantis NRRL B-14911: 9 reactions and 11 genes.

1. N-acetylglutamate synthase, EC 2.3.1.1
   Acetyl-CoA + L-glutamate(1-) => N-acetyl-L-glutamate(2-) + Coenzyme A + proton  (cytosol)
   Genes: g.210869.CDS.1802

2. Acetylornithine deacetylase, reversible
   N(2)-acetyl-L-ornithine + Water <=> acetate + Ornithine  (cytosol)
   Genes: (g.210869.CDS.1230 or g.210869.CDS.3600) or g.210869.CDS.710

3. L Citrulline N5 carbamoyldihydrolase
   L-citrulline + Water + 2 proton <=> carbon dioxide + Ammonium + Ornithine  (cytosol)
   Genes: g.210869.CDS.1871 or g.210869.CDS.1953

4. ornithine carbamoyltransferase, EC 2.1.3.3
   Carbamoyl phosphate + Ornithine <=> L-citrulline + proton + hydrogenphosphate  (cytosol)
   Genes: g.210869.CDS.1369

5. Ornithine Decarboxylase, EC 4.1.1.17
   proton + Ornithine => carbon dioxide + Putrescine  (cytosol)
   Genes: g.210869.CDS.3029

6. Spermidine Synthase, EC 2.5.1.16
   S-Adenosylmethioninamine + Putrescine => 5-Methylthioadenosine + proton + Spermidine  (cytosol)
   Genes: g.210869.CDS.3978

7. N-acetyl-g-glutamyl-phosphate reductase, EC 1.2.1.38
   2-acetamido-5-oxopentanoate + Nicotinamide adenine dinucleotide phosphate + hydrogenphosphate <=> N-acetyl-L-gamma-glutamyl phosphate(3-) + proton + Nicotinamide adenine dinucleotide phosphate - reduced  (cytosol)
   Genes: g.210869.CDS.1066

8. Arginase, EC 3.5.3.1
   L-argininium(1+) + Water => Ornithine + Urea  (cytosol)
   Genes: g.210869.CDS.451

9. L-Glutamate 5-Semialdehyde Dehydratase (Spontaneous)
   L-Glutamate 5-semialdehyde => 1-Pyrroline-5-carboxylate + Water + proton  (cytosol)
   Genes: unknown gene

Subsystem: Urea cycle